Pathway: Folate biosynthesis - Candidatus Kinetoplastidibacterium blastocrithidiae TCC012E
KEGG pathway kbt00790
Organism: Candidatus Kinetoplastidibacterium blastocrithidiae TCC012E (Prokaryotes > Bacteria > Betaproteobacteria > Kinetoplastidibacterium)
Projected from a reference pathway through KEGG orthologs, so not all of it need apply to this organism.
Class: Metabolism > Metabolism of cofactors and vitamins

## PreQ1 biosynthesis, GTP => 7-Aminomethyl-7-deazaguanine (module M00988, complete in this genome)
1. GTP => Formamidopyrimidine nucleoside triphosphate. GTP + H2O <=> Formamidopyrimidine nucleoside triphosphate (R00428, EC 3.5.4.16). Catalysed by GTP cyclohydrolase IB: BCUE_0625.
2. Formamidopyrimidine nucleoside triphosphate => 2,5-Diaminopyrimidine nucleoside triphosphate. Formamidopyrimidine nucleoside triphosphate + H2O <=> 2,5-Diaminopyrimidine nucleoside triphosphate + Formate (R05046, EC 3.5.4.16). Catalysed by GTP cyclohydrolase IB: BCUE_0625.
3. 2,5-Diaminopyrimidine nucleoside triphosphate <=> 2,5-Diamino-6-(5'-triphosphoryl-3',4'-trihydroxy-2'-oxopentyl)-amino-4-oxopyrimidine (R05048, EC 3.5.4.16). Catalysed by GTP cyclohydrolase IB: BCUE_0625.
4. 2,5-Diamino-6-(5'-triphosphoryl-3',4'-trihydroxy-2'-oxopentyl)-amino-4-oxopyrimidine => 7,8-Dihydroneopterin 3'-triphosphate. 7,8-Dihydroneopterin 3'-triphosphate + H2O <=> 2,5-Diamino-6-(5'-triphosphoryl-3',4'-trihydroxy-2'-oxopentyl)-amino-4-oxopyrimidine (R04639, EC 3.5.4.16). Catalysed by GTP cyclohydrolase IB: BCUE_0625.
5. 7,8-Dihydroneopterin 3'-triphosphate => 6-Carboxy-5,6,7,8-tetrahydropterin. 7,8-Dihydroneopterin 3'-triphosphate + H2O <=> 6-Carboxy-5,6,7,8-tetrahydropterin + Acetaldehyde + Triphosphate (R09959, EC 4.1.2.50). Catalysed by 6-pyruvoyltetrahydropterin/6-carboxytetrahydropterin synthase: BCUE_0493.
6. 6-Carboxy-5,6,7,8-tetrahydropterin => 7-Carboxy-7-carbaguanine. 6-Carboxy-5,6,7,8-tetrahydropterin <=> 7-Carboxy-7-carbaguanine + Ammonia (R10002, EC 4.3.99.3). Catalysed by 7-carboxy-7-deazaguanine synthase: BCUE_0492.
7. 7-Carboxy-7-carbaguanine => 7-Cyano-7-carbaguanine. 2 ATP + Ammonia + 7-Carboxy-7-carbaguanine <=> 2 AMP + 2 Diphosphate + 7-Cyano-7-carbaguanine (R09978, EC 6.3.4.20). Catalysed by 7-cyano-7-deazaguanine synthase: BCUE_0297.
8. 7-Cyano-7-carbaguanine => 7-Aminomethyl-7-carbaguanine. 7-Aminomethyl-7-carbaguanine + 2 NADP+ <=> 7-Cyano-7-carbaguanine + 2 NADPH + 2 H+ (R07605, EC 1.7.1.13). Catalysed by 7-cyano-7-deazaguanine reductase: BCUE_0415.

## Tetrahydrofolate biosynthesis, GTP => THF (module M00126, partly present)
1. GTP => Formamidopyrimidine nucleoside triphosphate. Reaction R00428 (BCUE_0625), as in step 1 of module M00988.
2. Formamidopyrimidine nucleoside triphosphate => 2,5-Diaminopyrimidine nucleoside triphosphate. Reaction R05046 (BCUE_0625), as in step 2 of module M00988.
3. 2,5-Diaminopyrimidine nucleoside triphosphate => 2,5-Diamino-6-(5'-triphosphoryl-3',4'-trihydroxy-2'-oxopentyl)-amino-4-oxopyrimidine. Reaction R05048 (BCUE_0625), as in step 3 of module M00988.
4. 2,5-Diamino-6-(5'-triphosphoryl-3',4'-trihydroxy-2'-oxopentyl)-amino-4-oxopyrimidine => 7,8-Dihydroneopterin 3'-triphosphate. Reaction R04639 (BCUE_0625), as in step 4 of module M00988.
5. 7,8-Dihydroneopterin 3'-triphosphate => Dihydroneopterin phosphate. Reaction R04638. No gene is listed for this step.
6. Dihydroneopterin phosphate => 7,8-Dihydroneopterin. Reaction R04621. No gene is listed for this step.
7. 7,8-Dihydroneopterin => 6-(Hydroxymethyl)-7,8-dihydropterin. 7,8-Dihydroneopterin <=> Glycolaldehyde + 6-(Hydroxymethyl)-7,8-dihydropterin (R03504, EC 4.1.2.25). Catalysed by 7,8-dihydroneopterin aldolase/epimerase/oxygenase: BCUE_0260.
8. 6-(Hydroxymethyl)-7,8-dihydropterin => 6-Hydroxymethyl-7,8-dihydropterin diphosphate. ATP + 6-(Hydroxymethyl)-7,8-dihydropterin <=> AMP + 6-Hydroxymethyl-7,8-dihydropterin diphosphate (R03503, EC 2.7.6.3). Catalysed by 2-amino-4-hydroxy-6-hydroxymethyldihydropteridine diphosphokinase: BCUE_0856.
9. From the product of step 7: 6-(Hydroxymethyl)-7,8-dihydropterin => Dihydropteroate. 6-(Hydroxymethyl)-7,8-dihydropterin + 4-Aminobenzoate <=> Dihydropteroate + H2O (R03066, EC 2.5.1.15). Catalysed by dihydropteroate synthase: BCUE_0377.
10. From the product of step 8: 6-Hydroxymethyl-7,8-dihydropterin diphosphate => Dihydropteroate. 6-Hydroxymethyl-7,8-dihydropterin diphosphate + 4-Aminobenzoate <=> Diphosphate + Dihydropteroate (R03067, EC 2.5.1.15). Catalysed by dihydropteroate synthase: BCUE_0377.
11. Dihydropteroate => Dihydrofolate. ATP + Dihydropteroate + L-Glutamate <=> ADP + Orthophosphate + Dihydrofolate (R02237, EC 6.3.2.12, 6.3.2.17). Catalysed by dihydrofolate synthase / folylpolyglutamate synthase: BCUE_0549.
12. Dihydrofolate <=> Tetrahydrofolate. Tetrahydrofolate + NAD+ <=> Dihydrofolate + NADH + H+ (R00936, EC 1.5.1.3). Catalysed by dihydrofolate reductase: BCUE_0311. Alternatively: Tetrahydrofolate + NADP+ <=> Dihydrofolate + NADPH + H+ (R00939, EC 1.5.1.3). Catalysed by dihydrofolate reductase: BCUE_0311.

## Further reactions
- GTP => 2,5-Diamino-6-(5-phospho-D-ribosylamino)pyrimidin-4(3H)-one. GTP + 4 H2O <=> Formate + 2,5-Diamino-6-(5-phospho-D-ribosylamino)pyrimidin-4(3H)-one + 2 Orthophosphate (R00425, EC 3.5.4.25). Catalysed by 3,4-dihydroxy 2-butanone 4-phosphate synthase / GTP cyclohydrolase II: BCUE_0506.
- 7,8-Dihydroneopterin 3'-triphosphate => 6-Pyruvoyltetrahydropterin. 7,8-Dihydroneopterin 3'-triphosphate <=> 6-Pyruvoyltetrahydropterin + Triphosphate (R04286, EC 4.2.3.12). Catalysed by 6-pyruvoyltetrahydropterin/6-carboxytetrahydropterin synthase: BCUE_0493.
- 7,8-Dihydroneopterin => 7,8-Dihydroxanthopterin. 7,8-Dihydroneopterin + Oxygen <=> 7,8-Dihydroxanthopterin + Formate + Glycolaldehyde (R11037, EC 1.13.11.81). Catalysed by 7,8-dihydroneopterin aldolase/epimerase/oxygenase: BCUE_0260.
- 7,8-Dihydroneopterin <=> 7,8-Dihydromonapterin (R11073, EC 5.1.99.8). Catalysed by 7,8-dihydroneopterin aldolase/epimerase/oxygenase: BCUE_0260.
- Dihydrofolate <=> Folate. Dihydrofolate + NAD+ <=> Folate + NADH + H+ (R02235, EC 1.5.1.3). Catalysed by dihydrofolate reductase: BCUE_0311.
- Folate => Tetrahydrofolate. Tetrahydrofolate + 2 NAD+ <=> Folate + 2 NADH + 2 H+ (R00937, EC 1.5.1.3). Catalysed by dihydrofolate reductase: BCUE_0311.
- Tetrahydrofolate <=> THF-L-glutamate. ATP + Tetrahydrofolate + L-Glutamate <=> ADP + Orthophosphate + THF-L-glutamate (R00942, EC 6.3.2.17). Catalysed by dihydrofolate synthase / folylpolyglutamate synthase: BCUE_0549.
- Folate => Tetrahydrofolate. Tetrahydrofolate + 2 NADP+ <=> Folate + 2 NADPH + 2 H+ (R00940, EC 1.5.1.3). Catalysed by dihydrofolate reductase: BCUE_0311.
- Dihydrofolate <=> Folate. Dihydrofolate + NADP+ <=> Folate + NADPH + H+ (R02236, EC 1.5.1.3). Catalysed by dihydrofolate reductase: BCUE_0311.
- 7,8-Dihydrobiopterin => Tetrahydrobiopterin. Tetrahydrobiopterin + NADP+ <=> 7,8-Dihydrobiopterin + NADPH + H+ (R11765, EC 1.5.1.3). Catalysed by dihydrofolate reductase: BCUE_0311.
- THF-polyglutamate <=> THF-polyglutamate. ATP + THF-polyglutamate(n) + L-Glutamate <=> ADP + Orthophosphate + THF-polyglutamate(n+1) (R04241, EC 6.3.2.17). Catalysed by dihydrofolate synthase / folylpolyglutamate synthase: BCUE_0549.

## Modules complete in this genome
- PreQ1 biosynthesis, GTP => 7-Aminomethyl-7-deazaguanine (M00988)
